BGN4_eu (carrascomj/mmodes): Glycerophospholipid metabolism
Organism: Bifidobacterium bifidum BGN4
116 reactions and 10 genes.
The model file names no subsystems; reactions are grouped by the subsystem or pathway that their identifiers have in BiGG, VMH, KEGG or MetaCyc, so a group may be only a fragment of its pathway.

- 1-anteisopentadecanoyl-sn-glycerol 3-phosphate (12-methyl-tetradecanoyl, anteiso-C15) + fa4coa,Anteiso-C15:0 CoA Anteisopentadecanoyl-CoA → CoA + H+ + 1,2-dianteisopentadecanoyl-sn-glycerol 3-phosphate (12-methyl-tetradecanoyl, anteiso-C15) in the cytosol. anteisopentadecanoyl-1-acylglycerol-3-phosphate O-acyltransferase (EC 2.3.1.51), encoded by 484020.6.peg.1263 or 484020.6.peg.250.
- CTP + H+ + 1,2-dianteisopentadecanoyl-sn-glycerol 3-phosphate (12-methyl-tetradecanoyl, anteiso-C15) → CDP-1,2-dianteisopentadecanoylglycerol (12-methyl-tetradecanoyl, anteiso-C15) + Diphosphate in the cytosol. anteisopentadecanoyl-phosphatidate cytidylyltransferase (EC 2.7.7.41), encoded by 484020.6.peg.1007.
- CDP-1,2-dianteisopentadecanoylglycerol (12-methyl-tetradecanoyl, anteiso-C15) + Glycerol 3-phosphate → CMP + H+ + Phosphatidylglycerophosphate (12-methyl-tetradecanoyl, anteiso-C15) in the cytosol. anteisopentadecanoyl-CDPdiacylglycerolsn-glycerol-3-phosphate 3-phosphatidyltransferase (EC 2.7.8.5), encoded by 484020.6.peg.933 or 484020.6.peg.1275.
- 1-isotetradecanoyl-sn-glycerol 3-phosphate (12-methyl-tridecanoyl, iso-C14) + fa1coa,Iso-C14:0 CoA Isotetradecanoyl-CoA → CoA + H+ + 1,2-diisotetradecanoyl-sn-glycerol 3-phosphate (12-methyl-tridecanoyl, iso-C14) in the cytosol. isotetradecanoyl-1-acylglycerol-3-phosphate O-acyltransferase (EC 2.3.1.51), encoded by 484020.6.peg.1263 or 484020.6.peg.250.
- CTP + H+ + 1,2-diisotetradecanoyl-sn-glycerol 3-phosphate (12-methyl-tridecanoyl, iso-C14) → CDP-1,2-diisotetradecanoylglycerol (12-methyl-tridecanoyl, iso-C14) + Diphosphate in the cytosol. isotetradecanoyl-phosphatidate cytidylyltransferase (EC 2.7.7.41), encoded by 484020.6.peg.1007.
- CDP-1,2-diisotetradecanoylglycerol (12-methyl-tridecanoyl, iso-C14) + Glycerol 3-phosphate → CMP + H+ + Phosphatidylglycerophosphate (12-methyltridecanoyl, iso-C14) in the cytosol. isotetradecanoyl-CDPdiacylglycerolsn-glycerol-3-phosphate 3-phosphatidyltransferase (EC 2.7.8.5), encoded by 484020.6.peg.933 or 484020.6.peg.1275.
- 1-isopentadecanoyl-sn-glycerol 3-phosphate (13-methyl-tetradecanoyl, iso-C15) + fa3coa,Iso-C15:0 CoA Isopentadecanoyl-CoA → CoA + H+ + 1,2-diisopentadecanoyl-sn-glycerol 3-phosphate (13-methyl-tetradecanoyl, iso-C15) in the cytosol. isopentadecanoyl-1-acylglycerol-3-phosphate O-acyltransferase (EC 2.3.1.51), encoded by 484020.6.peg.1263 or 484020.6.peg.250.
- CTP + H+ + 1,2-diisopentadecanoyl-sn-glycerol 3-phosphate (13-methyl-tetradecanoyl, iso-C15) → CDP-1,2-diisopentadecanoylglycerol (13-methyl-tetradecanoyl, iso-C15) + Diphosphate in the cytosol. isopentadecanoyl-phosphatidate cytidylyltransferase (EC 2.7.7.41), encoded by 484020.6.peg.1007.
- CDP-1,2-diisopentadecanoylglycerol (13-methyl-tetradecanoyl, iso-C15) + Glycerol 3-phosphate → CMP + H+ + Phosphatidylglycerophosphate (13-methyltetradecanoyl, iso-C15) in the cytosol. isopentadecanoyl-CDPdiacylglycerolsn-glycerol-3-phosphate 3-phosphatidyltransferase (EC 2.7.8.5), encoded by 484020.6.peg.933 or 484020.6.peg.1275.
- 1-isohexadecanoyl-sn-glycerol 3-phosphate (14-methyl-pentadecanoyl, iso-C16) + fa6coa,Iso-C16:0 CoA Isohexadecanoyl-CoA → CoA + H+ + 1,2-diisohexadecanoyl-sn-glycerol 3-phosphate (14-methyl-pentadecanoyl, iso-C16) in the cytosol. isohexadecanoyl-1-acylglycerol-3-phosphate O-acyltransferase (EC 2.3.1.51), encoded by 484020.6.peg.1263 or 484020.6.peg.250.
- CTP + H+ + 1,2-diisohexadecanoyl-sn-glycerol 3-phosphate (14-methyl-pentadecanoyl, iso-C16) → CDP-1,2-diisohexadecanoylglycerol (14-methyl-pentadecanoyl, iso-C16) + Diphosphate in the cytosol. isohexadecanoyl-phosphatidate cytidylyltransferase (EC 2.7.7.41), encoded by 484020.6.peg.1007.
- CDP-1,2-diisohexadecanoylglycerol (14-methyl-pentadecanoyl, iso-C16) + Glycerol 3-phosphate → CMP + H+ + Phosphatidylglycerophosphate (14-methylpentadecanoyl, iso-C16) in the cytosol. isohexadecanoyl-CDPdiacylglycerolsn-glycerol-3-phosphate 3-phosphatidyltransferase (EC 2.7.8.5), encoded by 484020.6.peg.933 or 484020.6.peg.1275.
- 1-acyl-sn-glycerol 3-phosphate(2-) + Dodecanoyl-ACP (n-C12:0ACP) → acyl carrier protein + 1,2-didodecanoyl-sn-glycerol 3-phosphate in the cytosol. 1-tetradecanoyl-sn-glycerol 3-phosphate O-acyltransferase (n-C12:0) (EC 2.3.1.51), encoded by 484020.6.peg.1263 or 484020.6.peg.250.
- 2-methylbutanoyl-CoA(4-) + acyl carrier protein ⇌ 2-methylbutanoyl-ACP,2-methylbutyryl-ACP + CoA in the cytosol. 2-methylbutanoyl-CoA[acyl-carrier-protein] transferase (EC 2.3.1.180), no gene assigned.
- 14-methyl-hexa-decanoyl-ACP + CoA ⇌ acyl carrier protein + fa12coa,Anteiso-C17:0 CoA Anteisoheptadecanoyl-CoA in the cytosol. 14-methyl-hexa-decanoyl-ACP[acyl-carrier-protein] transferase (EC 2.3.1.180), no gene assigned.
- 15-methyl-hexa-decanoyl-ACP + CoA ⇌ acyl carrier protein + fa11coa, Iso-C17:0 CoA Isoheptadecanoyl-CoA in the cytosol. 15-methyl-hexa-decanoyl-ACP[acyl-carrier-protein] transferase (EC 2.3.1.180), no gene assigned.
- acyl carrier protein + Isovaleryl-CoA ⇌ 3-methylbutanoyl-ACP,isovaleryl-ACP + CoA in the cytosol. 3-methylbutanoyl-CoA[acyl-carrier-protein] transferase (EC 2.3.1.180), no gene assigned.
- CoA + Palmitoyl-ACP (n-C16:0ACP) ⇌ acyl carrier protein + Palmitoyl-CoA (n-C16:0CoA) in the cytosol. hexadecanoyl-ACP[acyl-carrier-protein] transferase (EC 2.3.1.180), no gene assigned.
- CoA + Octadecanoyl-ACP (n-C18:0ACP) ⇌ acyl carrier protein + Stearoyl-CoA (n-C18:0CoA) in the cytosol. stearyl-ACP[acyl-carrier-protein] transferase (EC 2.3.1.180), no gene assigned.
- CoA + Myristoyl-ACP (n-C14:0ACP) ⇌ acyl carrier protein + Tetradecanoyl-CoA (n-C14:0CoA) in the cytosol. tetradecanoyl-ACP[acyl-carrier-protein] transferase (EC 2.3.1.180), no gene assigned.
- 1-tetradecanoyl-sn-glycerol 3-phosphate + Tetradecanoyl-CoA (n-C14:0CoA) → CoA + 1,2-ditetradecanoyl-sn-glycerol 3-phosphate in the cytosol. myristoyl-1-acylglycerol-3-phosphate O-acyltransferase (EC 2.3.1.51), encoded by 484020.6.peg.1263 or 484020.6.peg.250.
- CTP + H+ + 1,2-ditetradecanoyl-sn-glycerol 3-phosphate → CDP-1,2-ditetradecanoylglycerol + Diphosphate in the cytosol. CDP-diacylglycerol synthetase (n-C14:0) (EC 2.7.7.41), encoded by 484020.6.peg.1007.
- CDP-1,2-ditetradecanoylglycerol + Glycerol 3-phosphate → CMP + H+ + Phosphatidylglycerophosphate (ditetradecanoyl, n-C14:0) in the cytosol. Phosphatidylglycerol synthase (n-C14:0) (EC 2.7.8.5), encoded by 484020.6.peg.933 or 484020.6.peg.1275.
- CDP-1,2-ditetradecanoylglycerol + L-serine → CMP + H+ + phosphatidylserine (ditetradecanoyl, n-C14:0) in the cytosol. Phosphatidylserine syntase (n-C14:0) (EC 2.7.8.8), no gene assigned.
- H+ + phosphatidylserine (ditetradecanoyl, n-C14:0) → CO2 + phosphatidylethanolamine (ditetradecanoyl, n-C14:0) in the cytosol. Phosphatidylserine decarboxylase (n-C14:0) (EC 4.1.1.65), no gene assigned.
- 1-octadecanoyl-sn-glycerol 3-phosphate + Stearoyl-CoA (n-C18:0CoA) → CoA + 1,2-dioctadecanoyl-sn-glycerol 3-phosphate in the cytosol. stearoyl-1-acylglycerol-3-phosphate O-acyltransferase (EC 2.3.1.51), encoded by 484020.6.peg.1263 or 484020.6.peg.250.
- CTP + H+ + 1,2-dioctadecanoyl-sn-glycerol 3-phosphate → CDP-1,2-dioctadecanoylglycerol + Diphosphate in the cytosol. CDP-diacylglycerol synthetase (n-C18:0) (EC 2.7.7.41), encoded by 484020.6.peg.1007.
- CDP-1,2-dioctadecanoylglycerol + Glycerol 3-phosphate → CMP + H+ + Phosphatidylglycerophosphate (dioctadecanoyl, n-C18:0) in the cytosol. Phosphatidylglycerol synthase (n-C18:0) (EC 2.7.8.5), encoded by 484020.6.peg.933 or 484020.6.peg.1275.
- H2O + Phosphatidylglycerophosphate (dioctadecanoyl, n-C18:0) → Phosphatidylglycerol (dioctadecanoyl, n-C18:0) + phosphate in the cytosol. phosphatidylglycerol phosphate phosphatase (n-C18:0) (EC 3.1.3.27), no gene assigned.
- 2 Phosphatidylglycerol (dioctadecanoyl, n-C18:0) ⇌ cardiolipin (tetraoctadecanoyl, n-C18:0) + Glycerol in the cytosol. stearoyl-cardiolipin synthase (EC 2.7.8.-), no gene assigned.
- 2 Phosphatidylglycerol (14-methyl-hexadecanoyl, anteiso-C17) ⇌ cardiolipin (14-methyl-hexadecanoyl, anteiso-C17) + Glycerol in the cytosol. anteisoheptadecanoyl-cardiolipin synthase (EC 2.7.8.-), no gene assigned.
- 2 Phosphatidylglycerol (15-methyl-hexadecanoyl, iso-C17) ⇌ cardiolipin (15-methyl-hexadecanoyl, iso-C17) + Glycerol in the cytosol. isoheptadecanoyl-cardiolipin synthase (EC 2.7.8.-), no gene assigned.
- CDP-1,2-dioctadecanoylglycerol + L-serine → CMP + H+ + phosphatidylserine (dioctadecanoyl, n-C18:0) in the cytosol. Phosphatidylserine syntase (n-C18:0) (EC 2.7.8.8), no gene assigned.
- H+ + phosphatidylserine (dioctadecanoyl, n-C18:0) → CO2 + phosphatidylethanolamine (dioctadecanoyl, n-C18:0) in the cytosol. Phosphatidylserine decarboxylase (n-C18:0) (EC 4.1.1.65), no gene assigned.
- 1-hexadecanoyl-sn-glycerol 3-phosphate + Palmitoyl-CoA (n-C16:0CoA) → CoA + 1,2-dihexadecanoyl-sn-glycerol 3-phosphate in the cytosol. palmitoyl-1-acylglycerol-3-phosphate O-acyltransferase (EC 2.3.1.51), encoded by 484020.6.peg.1263 or 484020.6.peg.250.
- CTP + H+ + 1,2-dihexadecanoyl-sn-glycerol 3-phosphate → CDP-1,2-dihexadecanoylglycerol + Diphosphate in the cytosol. CDP-diacylglycerol synthetase (n-C16:0) (EC 2.7.7.41), encoded by 484020.6.peg.1007.
- CDP-1,2-dihexadecanoylglycerol + Glycerol 3-phosphate → CMP + H+ + Phosphatidylglycerophosphate (dihexadecanoyl, n-C16:0) in the cytosol. Phosphatidylglycerol synthase (n-C16:0) (EC 2.7.8.5), encoded by 484020.6.peg.933 or 484020.6.peg.1275.
- CDP-1,2-dihexadecanoylglycerol + L-serine → CMP + H+ + phosphatidylserine (dihexadecanoyl, n-C16:0) in the cytosol. Phosphatidylserine syntase (n-C16:0) (EC 2.7.8.8), no gene assigned.
- H+ + phosphatidylserine (dihexadecanoyl, n-C16:0) → CO2 + phosphatidylethanolamine (dihexadecanoyl, n-C16:0) in the cytosol. Phosphatidylserine decarboxylase (n-C16:0) (EC 4.1.1.65), no gene assigned.
- 1-isoheptadecanoyl-sn-glycerol 3-phosphate (15-methyl-hexadecanoyl, iso-C17) + fa11coa, Iso-C17:0 CoA Isoheptadecanoyl-CoA → CoA + 1,2-diisoheptadecanoyl-sn-glycerol 3-phosphate (15-methyl-hexadecanoyl, iso-C17) in the cytosol. isoheptadecanoyl-1-acylglycerol-3-phosphate O-acyltransferase (EC 2.3.1.51), encoded by 484020.6.peg.1263 or 484020.6.peg.250.
- CTP + H+ + 1,2-diisoheptadecanoyl-sn-glycerol 3-phosphate (15-methyl-hexadecanoyl, iso-C17) → CDP-1,2-diisoheptadecanoylglycerol (15-methyl-hexadecanoyl, iso-C17) + Diphosphate in the cytosol. isoheptadecanoyl-phosphatidate cytidylyltransferase (EC 2.7.7.41), encoded by 484020.6.peg.1007.
- CDP-1,2-diisoheptadecanoylglycerol (15-methyl-hexadecanoyl, iso-C17) + Glycerol 3-phosphate → CMP + H+ + Phosphatidylglycerophosphate (15-methyl-hexadecanoyl, iso-C17) in the cytosol. isoheptadecanoyl-CDPdiacylglycerolsn-glycerol-3-phosphate 3-phosphatidyltransferase (EC 2.7.8.5), encoded by 484020.6.peg.933 or 484020.6.peg.1275.
- H2O + Phosphatidylglycerophosphate (15-methyl-hexadecanoyl, iso-C17) → Phosphatidylglycerol (15-methyl-hexadecanoyl, iso-C17) + phosphate in the cytosol. isoheptadecanoyl-Phosphatidylglycerophosphate phosphohydrolase (EC 3.1.3.27), no gene assigned.
- CDP-1,2-diisoheptadecanoylglycerol (15-methyl-hexadecanoyl, iso-C17) + L-serine → CMP + H+ + Phosphatidylserine (15-methyl-hexadecanoyl, iso-C17) in the cytosol. isoheptadecanoyl-CDPdiacylglycerol-serine O-phosphatidyltransferase (EC 2.7.8.8), no gene assigned.
- H+ + Phosphatidylserine (15-methyl-hexadecanoyl, iso-C17) → CO2 + Phosphatidylethanolamine (15-methyl-hexadecanoyl, iso-C17) in the cytosol. isoheptadecanoyl-phosphatidylserine decarboxylase (EC 4.1.1.65), no gene assigned.
- Glycerol 3-phosphate + fa11coa, Iso-C17:0 CoA Isoheptadecanoyl-CoA → 1-isoheptadecanoyl-sn-glycerol 3-phosphate (15-methyl-hexadecanoyl, iso-C17) + CoA in the cytosol. isoheptadecanoyl-glycerol-3-phosphate O-acyltransferase (EC 2.3.1.15), no gene assigned.
- 1-anteisoheptadecanoyl-sn-glycerol 3-phosphate (14-methyl-hexadecanoyl, anteiso-C17) + fa12coa,Anteiso-C17:0 CoA Anteisoheptadecanoyl-CoA → CoA + 1,2-dianteisoheptadecanoyl-sn-glycerol 3-phosphate (14-methyl-hexadecanoyl, anteiso-C17) in the cytosol. anteisoheptadecanoyl-1-acylglycerol-3-phosphate O-acyltransferase (EC 2.3.1.51), encoded by 484020.6.peg.1263 or 484020.6.peg.250.
- CTP + H+ + 1,2-dianteisoheptadecanoyl-sn-glycerol 3-phosphate (14-methyl-hexadecanoyl, anteiso-C17) → CDP-1,2-dianteisoheptadecanoylglycerol (14-methyl-hexadecanoyl, anteiso-C17) + Diphosphate in the cytosol. anteisoheptadecanoyl-phosphatidate cytidylyltransferase (EC 2.7.7.41), encoded by 484020.6.peg.1007.
- CDP-1,2-dianteisoheptadecanoylglycerol (14-methyl-hexadecanoyl, anteiso-C17) + Glycerol 3-phosphate → CMP + H+ + Phosphatidylglycerophosphate (14-methyl-hexadecanoyl, anteiso-C17) in the cytosol. anteisoheptadecanoyl-CDPdiacylglycerolsn-glycerol-3-phosphate 3-phosphatidyltransferase (EC 2.7.8.5), encoded by 484020.6.peg.933 or 484020.6.peg.1275.
- H2O + Phosphatidylglycerophosphate (14-methyl-hexadecanoyl, anteiso-C17) → Phosphatidylglycerol (14-methyl-hexadecanoyl, anteiso-C17) + phosphate in the cytosol. anteisoheptadecanoyl-Phosphatidylglycerophosphate phosphohydrolase (EC 3.1.3.27), no gene assigned.
- CDP-1,2-dianteisoheptadecanoylglycerol (14-methyl-hexadecanoyl, anteiso-C17) + L-serine → CMP + H+ + Phosphatidylserine (14-methyl-hexadecanoyl, anteiso-C17) in the cytosol. anteisoheptadecanoyl-CDPdiacylglycerol-serine O-phosphatidyltransferase (EC 2.7.8.8), no gene assigned.
- H+ + Phosphatidylserine (14-methyl-hexadecanoyl, anteiso-C17) → CO2 + Phosphatidylethanolamine (14-methyl-hexadecanoyl, anteiso-C17) in the cytosol. anteisoheptadecanoyl-phosphatidylserine decarboxylase (EC 4.1.1.65), no gene assigned.
- fa12coa,Anteiso-C17:0 CoA Anteisoheptadecanoyl-CoA + Glycerol 3-phosphate → 1-anteisoheptadecanoyl-sn-glycerol 3-phosphate (14-methyl-hexadecanoyl, anteiso-C17) + CoA in the cytosol. anteisoheptadecanoyl-glycerol-3-phosphate O-acyltransferase (EC 2.3.1.15), no gene assigned.
- CTP + H+ + 1,2-didodecanoyl-sn-glycerol 3-phosphate → CDP-1,2-didodecanoylglycerol + Diphosphate in the cytosol. CDP-diacylglycerol synthetase (n-C12:0) (EC 2.7.7.41), encoded by 484020.6.peg.1007.
- CDP-1,2-didodecanoylglycerol + Glycerol 3-phosphate → CMP + H+ + Phosphatidylglycerophosphate (didodecanoyl, n-C12:0) in the cytosol. Phosphatidylglycerol synthase (n-C12:0) (EC 2.7.8.5), encoded by 484020.6.peg.933 or 484020.6.peg.1275.
- CDP-1,2-didodecanoylglycerol + L-serine → CMP + H+ + phosphatidylserine (didodecanoyl, n-C12:0) in the cytosol. Phosphatidylserine syntase (n-C12:0) (EC 2.7.8.8), no gene assigned.
- H+ + phosphatidylserine (didodecanoyl, n-C12:0) → CO2 + phosphatidylethanolamine (didodecanoyl, n-C12:0) in the cytosol. Phosphatidylserine decarboxylase (n-C12:0) (EC 4.1.1.65), no gene assigned.
- 1-tetradecanoyl-sn-glycerol 3-phosphate + Myristoyl-ACP (n-C14:0ACP) → acyl carrier protein + 1,2-ditetradecanoyl-sn-glycerol 3-phosphate in the cytosol. 1-tetradecanoyl-sn-glycerol 3-phosphate O-acyltransferase (n-C14:0) (EC 2.3.1.51), encoded by 484020.6.peg.1263 or 484020.6.peg.250.
- 1-tetradec-7-enoyl-sn-glycerol 3-phosphate + cis-tetradec-7-enoyl-[acyl-carrier protein] (n-C14:1) → acyl carrier protein + 1,2-ditetradec-7-enoyl-sn-glycerol 3-phosphate in the cytosol. 1-tetradec-7-enoyl-sn-glycerol 3-phosphate O-acyltransferase (n-C14:1) (EC 2.3.1.51), encoded by 484020.6.peg.1263 or 484020.6.peg.250.
- CTP + H+ + 1,2-ditetradec-7-enoyl-sn-glycerol 3-phosphate → CDP-1,2-ditetradec-7-enoylglycerol + Diphosphate in the cytosol. CDP-diacylglycerol synthetase (n-C14:1) (EC 2.7.7.41), encoded by 484020.6.peg.1007.
- CDP-1,2-ditetradec-7-enoylglycerol + Glycerol 3-phosphate → CMP + H+ + Phosphatidylglycerophosphate (ditetradec-7-enoyl, n-C14:1) in the cytosol. Phosphatidylglycerol synthase (n-C14:1) (EC 2.7.8.5), encoded by 484020.6.peg.933 or 484020.6.peg.1275.
- 1-hexadecanoyl-sn-glycerol 3-phosphate + Palmitoyl-ACP (n-C16:0ACP) → acyl carrier protein + 1,2-dihexadecanoyl-sn-glycerol 3-phosphate in the cytosol. 1-hexadecanoyl-sn-glycerol 3-phosphate O-acyltransferase (n-C16:0) (EC 2.3.1.51), encoded by 484020.6.peg.1263 or 484020.6.peg.250.
- 1-hexadec-9-enoyl-sn-glycerol 3-phosphate + cis-hexadec-9-enoyl-[acyl-carrier protein] (n-C16:1) → acyl carrier protein + 1,2-dihexadec-9-enoyl-sn-glycerol 3-phosphate in the cytosol. 1-hexadec-7-enoyl-sn-glycerol 3-phosphate O-acyltransferase (n-C16:1) (EC 2.3.1.51), encoded by 484020.6.peg.1263 or 484020.6.peg.250.
- CTP + H+ + 1,2-dihexadec-9-enoyl-sn-glycerol 3-phosphate → CDP-1,2-dihexadec-9-enoylglycerol + Diphosphate in the cytosol. CDP-diacylglycerol synthetase (n-C16:1) (EC 2.7.7.41), encoded by 484020.6.peg.1007.
- CDP-1,2-dihexadec-9-enoylglycerol + Glycerol 3-phosphate → CMP + H+ + Phosphatidylglycerophosphate (dihexadec-9-enoyl, n-C16:1) in the cytosol. Phosphatidylglycerol synthase (n-C16:1) (EC 2.7.8.5), encoded by 484020.6.peg.933 or 484020.6.peg.1275.
- 1-octadec-11-enoyl-sn-glycerol 3-phosphate + cis-octadec-11-enoyl-[acyl-carrier protein] (n-C18:1) → acyl carrier protein + 1,2-dioctadec-11-enoyl-sn-glycerol 3-phosphate in the cytosol. 1-octadec-7-enoyl-sn-glycerol 3-phosphate O-acyltransferase (n-C18:1) (EC 2.3.1.51), encoded by 484020.6.peg.1263 or 484020.6.peg.250.
- CTP + H+ + 1,2-dioctadec-11-enoyl-sn-glycerol 3-phosphate → CDP-1,2-dioctadec-11-enoylglycerol + Diphosphate in the cytosol. CDP-diacylglycerol synthetase (n-C18:1) (EC 2.7.7.41), encoded by 484020.6.peg.1007.
- CDP-1,2-dioctadec-11-enoylglycerol + Glycerol 3-phosphate → CMP + H+ + Phosphatidylglycerophosphate (dioctadec-11-enoyl, n-C18:1) in the cytosol. Phosphatidylglycerol synthase (n-C18:1) (EC 2.7.8.5), encoded by 484020.6.peg.933 or 484020.6.peg.1275.
- sn-Glycero-3-phosphocholine + H2O → Choline + Glycerol 3-phosphate + H+ in the cytosol. Glycerophosphodiester phosphodiesterase (Glycerophosphocholine) (EC 3.1.4.46), encoded by 484020.6.peg.225 or 484020.6.peg.254.
- Glycerol 3-phosphate + Octadecanoyl-ACP (n-C18:0ACP) → 1-octadecanoyl-sn-glycerol 3-phosphate + acyl carrier protein in the cytosol. glycerol-3-phosphate acyltransferase (C18:0) (EC 2.3.1.15), no gene assigned.
- 1-octadecanoyl-sn-glycerol 3-phosphate + Octadecanoyl-ACP (n-C18:0ACP) → acyl carrier protein + 1,2-dioctadecanoyl-sn-glycerol 3-phosphate in the cytosol. 1-octadecanoyl-sn-glycerol 3-phosphate O-acyltransferase (n-C18:0) (EC 2.3.1.51), encoded by 484020.6.peg.1263 or 484020.6.peg.250.
- 1-octadecanoyl-sn-glycerol 3-phosphate + H2O → Glycerol 3-phosphate + H+ + octadecanoate (n-C18:0) in the cytosol. Lysophospholipase L1 (2-acylglycerophosphotidate, n-C18:0) (EC 3.1.1.5), encoded by 484020.6.peg.96 or 484020.6.peg.14.
- Glycerol 3-phosphate + NAD+ ⇌ Dihydroxyacetone phosphate + H+ + NADH in the cytosol. glycerol-3-phosphate dehydrogenase (NAD) (EC 1.1.1.94), encoded by 484020.6.peg.251.
- 1-acyl-sn-glycerol 3-phosphate(2-) + H2O → laurate + Glycerol 3-phosphate + H+ in the cytosol. Lysophospholipase L1 (2-acylglycerophosphotidate, n-C12:0) (EC 3.1.1.5), encoded by 484020.6.peg.96 or 484020.6.peg.14.
- 1-tetradecanoyl-sn-glycerol 3-phosphate + H2O → Glycerol 3-phosphate + H+ + tetradecanoate (n-C14:0) in the cytosol. Lysophospholipase L1 (2-acylglycerophosphotidate, n-C14:0) (EC 3.1.1.5), encoded by 484020.6.peg.96 or 484020.6.peg.14.
- 1-tetradec-7-enoyl-sn-glycerol 3-phosphate + H2O → Glycerol 3-phosphate + H+ + tetradecenoate (n-C14:1) in the cytosol. Lysophospholipase L1 (2-acylglycerophosphotidate, n-C14:1) (EC 3.1.1.5), encoded by 484020.6.peg.96 or 484020.6.peg.14.
- 1-hexadecanoyl-sn-glycerol 3-phosphate + H2O → Glycerol 3-phosphate + H+ + Hexadecanoate (n-C16:0) in the cytosol. Lysophospholipase L1 (2-acylglycerophosphotidate, n-C16:0) (EC 3.1.1.5), encoded by 484020.6.peg.96 or 484020.6.peg.14.
- 1-hexadec-9-enoyl-sn-glycerol 3-phosphate + H2O → Glycerol 3-phosphate + H+ + Hexadecenoate (n-C16:1) in the cytosol. Lysophospholipase L1 (2-acylglycerophosphotidate, n-C16:1) (EC 3.1.1.5), encoded by 484020.6.peg.96 or 484020.6.peg.14.
- 1-octadec-11-enoyl-sn-glycerol 3-phosphate + H2O → Glycerol 3-phosphate + H+ + octadecenoate (n-C18:1) in the cytosol. Lysophospholipase L1 (2-acylglycerophosphotidate, n-C18:1) (EC 3.1.1.5), encoded by 484020.6.peg.96 or 484020.6.peg.14.
- 1-Acyl-sn-glycero-3-phosphoethanolamine (n-C12:0) + H2O → laurate + sn-Glycero-3-phosphoethanolamine + H+ in the cytosol. Lysophospholipase L1 (2-acylglycerophosphoethanolamine, n-C12:0) (EC 3.1.1.5), encoded by 484020.6.peg.96 or 484020.6.peg.14.
- sn-Glycero-3-phosphoethanolamine + H2O → Ethanolamine + Glycerol 3-phosphate + H+ in the cytosol. Glycerophosphodiester phosphodiesterase (Glycerophosphoethanolamine) (EC 3.1.4.46), encoded by 484020.6.peg.225 or 484020.6.peg.254.
- 1-Acyl-sn-glycero-3-phosphoethanolamine (n-C14:0) + H2O → sn-Glycero-3-phosphoethanolamine + H+ + tetradecanoate (n-C14:0) in the cytosol. Lysophospholipase L1 (2-acylglycerophosphoethanolamine, n-C14:0) (EC 3.1.1.5), encoded by 484020.6.peg.96 or 484020.6.peg.14.
- 1-Acyl-sn-glycero-3-phosphoethanolamine (n-C14:1) + H2O → sn-Glycero-3-phosphoethanolamine + H+ + tetradecenoate (n-C14:1) in the cytosol. Lysophospholipase L1 (2-acylglycerophosphoethanolamine, n-C14:1) (EC 3.1.1.5), encoded by 484020.6.peg.96 or 484020.6.peg.14.
- 1-Acyl-sn-glycero-3-phosphoethanolamine (n-C16:0) + H2O → sn-Glycero-3-phosphoethanolamine + H+ + Hexadecanoate (n-C16:0) in the cytosol. Lysophospholipase L1 (2-acylglycerophosphoethanolamine, n-C16:0) (EC 3.1.1.5), encoded by 484020.6.peg.96 or 484020.6.peg.14.
- 1-Acyl-sn-glycero-3-phosphoethanolamine (n-C16:1) + H2O → sn-Glycero-3-phosphoethanolamine + H+ + Hexadecenoate (n-C16:1) in the cytosol. Lysophospholipase L1 (2-acylglycerophosphoethanolamine, n-C16:1) (EC 3.1.1.5), encoded by 484020.6.peg.96 or 484020.6.peg.14.
- 1-Acyl-sn-glycero-3-phosphoethanolamine (n-C18:0) + H2O → sn-Glycero-3-phosphoethanolamine + H+ + octadecanoate (n-C18:0) in the cytosol. Lysophospholipase L1 (2-acylglycerophosphoethanolamine, n-C18:0) (EC 3.1.1.5), encoded by 484020.6.peg.96 or 484020.6.peg.14.
- 1-Acyl-sn-glycero-3-phosphoethanolamine (n-C18:1) + H2O → sn-Glycero-3-phosphoethanolamine + H+ + octadecenoate (n-C18:1) in the cytosol. Lysophospholipase L1 (2-acylglycerophosphoethanolamine, n-C18:1) (EC 3.1.1.5), encoded by 484020.6.peg.96 or 484020.6.peg.14.
- 1-Acyl-sn-glycero-3-phosphoglycerol (n-C12:0) + H2O → laurate + Glycerophosphoglycerol + H+ in the cytosol. Lysophospholipase L1 (2-acylglycerophosphoglycerol, n-C12:0) (EC 3.1.1.5), encoded by 484020.6.peg.96 or 484020.6.peg.14.
- Glycerophosphoglycerol + H2O → Glycerol 3-phosphate + Glycerol + H+ in the cytosol. Glycerophosphodiester phosphodiesterase (Glycerophosphoglycerol) (EC 3.1.4.46), encoded by 484020.6.peg.225 or 484020.6.peg.254.
- 1-Acyl-sn-glycero-3-phosphoglycerol (n-C14:0) + H2O → Glycerophosphoglycerol + H+ + tetradecanoate (n-C14:0) in the cytosol. Lysophospholipase L1 (2-acylglycerophosphoglycerol, n-C14:0) (EC 3.1.1.5), encoded by 484020.6.peg.96 or 484020.6.peg.14.
- 1-Acyl-sn-glycero-3-phosphoglycerol (n-C14:1) + H2O → Glycerophosphoglycerol + H+ + tetradecenoate (n-C14:1) in the cytosol. Lysophospholipase L1 (2-acylglycerophosphoglycerol, n-C14:1) (EC 3.1.1.5), encoded by 484020.6.peg.96 or 484020.6.peg.14.
- 1-Acyl-sn-glycero-3-phosphoglycerol (n-C16:0) + H2O → Glycerophosphoglycerol + H+ + Hexadecanoate (n-C16:0) in the cytosol. Lysophospholipase L1 (2-acylglycerophosphoglycerol, n-C16:0) (EC 3.1.1.5), encoded by 484020.6.peg.96 or 484020.6.peg.14.
- 1-Acyl-sn-glycero-3-phosphoglycerol (n-C16:1) + H2O → Glycerophosphoglycerol + H+ + Hexadecenoate (n-C16:1) in the cytosol. Lysophospholipase L1 (2-acylglycerophosphoglycerol, n-C16:1) (EC 3.1.1.5), encoded by 484020.6.peg.96 or 484020.6.peg.14.
- 1-Acyl-sn-glycero-3-phosphoglycerol (n-C18:0) + H2O → Glycerophosphoglycerol + H+ + octadecanoate (n-C18:0) in the cytosol. Lysophospholipase L1 (2-acylglycerophosphoglycerol, n-C18:0) (EC 3.1.1.5), encoded by 484020.6.peg.96 or 484020.6.peg.14.
- 1-Acyl-sn-glycero-3-phosphoglycerol (n-C18:1) + H2O → Glycerophosphoglycerol + H+ + octadecenoate (n-C18:1) in the cytosol. Lysophospholipase L1 (2-acylglycerophosphoglycerol, n-C18:1) (EC 3.1.1.5), encoded by 484020.6.peg.96 or 484020.6.peg.14.
- 2-dodecanoyl-sn-glycerol 3-phosphate + H2O → laurate + Glycerol 3-phosphate + 2 H+ in the cytosol. Lysophospholipase L2 (2-acylglycerophosphotidate, n-C12:0) (EC 3.1.1.5), encoded by 484020.6.peg.96 or 484020.6.peg.14.
- 2-tetradecanoyl-sn-glycerol 3-phosphate + H2O → Glycerol 3-phosphate + 2 H+ + tetradecanoate (n-C14:0) in the cytosol. Lysophospholipase L2 (2-acylglycerophosphotidate, n-C14:0) (EC 3.1.1.5), encoded by 484020.6.peg.96 or 484020.6.peg.14.
- 2-tetradec-7-enoyl-sn-glycerol 3-phosphate + H2O → Glycerol 3-phosphate + 2 H+ + tetradecenoate (n-C14:1) in the cytosol. Lysophospholipase L2 (2-acylglycerophosphotidate, n-C14:1) (EC 3.1.1.5), encoded by 484020.6.peg.96 or 484020.6.peg.14.
- 2-hexadecanoyl-sn-glycerol 3-phosphate + H2O → Glycerol 3-phosphate + 2 H+ + Hexadecanoate (n-C16:0) in the cytosol. Lysophospholipase L2 (2-acylglycerophosphotidate, n-C16:0) (EC 3.1.1.5), encoded by 484020.6.peg.96 or 484020.6.peg.14.
- 2-hexadec-9-enoyl-sn-glycerol 3-phosphate + H2O → Glycerol 3-phosphate + 2 H+ + Hexadecenoate (n-C16:1) in the cytosol. Lysophospholipase L2 (2-acylglycerophosphotidate, n-C16:1) (EC 3.1.1.5), encoded by 484020.6.peg.96 or 484020.6.peg.14.
- 2-octadecanoyl-sn-glycerol 3-phosphate + H2O → Glycerol 3-phosphate + 2 H+ + octadecanoate (n-C18:0) in the cytosol. Lysophospholipase L2 (2-acylglycerophosphotidate, n-C18:0) (EC 3.1.1.5), encoded by 484020.6.peg.96 or 484020.6.peg.14.
- 2-octadec-11-enoyl-sn-glycerol 3-phosphate + H2O → Glycerol 3-phosphate + 2 H+ + octadecenoate (n-C18:1) in the cytosol. Lysophospholipase L2 (2-acylglycerophosphotidate, n-C18:1) (EC 3.1.1.5), encoded by 484020.6.peg.96 or 484020.6.peg.14.
- 2-Acyl-sn-glycero-3-phosphoethanolamine (n-C12:0) + H2O → laurate + sn-Glycero-3-phosphoethanolamine + H+ in the cytosol. Lysophospholipase L2 (2-acylglycerophosphoethanolamine, n-C12:0) (EC 3.1.1.5), encoded by 484020.6.peg.96 or 484020.6.peg.14.
- 2-Acyl-sn-glycero-3-phosphoethanolamine (n-C14:0) + H2O → sn-Glycero-3-phosphoethanolamine + H+ + tetradecanoate (n-C14:0) in the cytosol. Lysophospholipase L2 (2-acylglycerophosphoethanolamine, n-C14:0) (EC 3.1.1.5), encoded by 484020.6.peg.96 or 484020.6.peg.14.
- 2-Acyl-sn-glycero-3-phosphoethanolamine (n-C14:1) + H2O → sn-Glycero-3-phosphoethanolamine + H+ + tetradecenoate (n-C14:1) in the cytosol. Lysophospholipase L2 (2-acylglycerophosphoethanolamine, n-C14:1) (EC 3.1.1.5), encoded by 484020.6.peg.96 or 484020.6.peg.14.
- 2-Acyl-sn-glycero-3-phosphoethanolamine (n-C16:0) + H2O → sn-Glycero-3-phosphoethanolamine + H+ + Hexadecanoate (n-C16:0) in the cytosol. Lysophospholipase L2 (2-acylglycerophosphoethanolamine, n-C16:0) (EC 3.1.1.5), encoded by 484020.6.peg.96 or 484020.6.peg.14.
- 2-Acyl-sn-glycero-3-phosphoethanolamine (n-C16:1) + H2O → sn-Glycero-3-phosphoethanolamine + H+ + Hexadecenoate (n-C16:1) in the cytosol. Lysophospholipase L2 (2-acylglycerophosphoethanolamine, n-C16:1) (EC 3.1.1.5), encoded by 484020.6.peg.96 or 484020.6.peg.14.
- 2-Acyl-sn-glycero-3-phosphoethanolamine (n-C18:0) + H2O → sn-Glycero-3-phosphoethanolamine + H+ + octadecanoate (n-C18:0) in the cytosol. Lysophospholipase L2 (2-acylglycerophosphoethanolamine, n-C18:0) (EC 3.1.1.5), encoded by 484020.6.peg.96 or 484020.6.peg.14.
- 2-Acyl-sn-glycero-3-phosphoethanolamine (n-C18:1) + H2O → sn-Glycero-3-phosphoethanolamine + H+ + octadecenoate (n-C18:1) in the cytosol. Lysophospholipase L2 (2-acylglycerophosphoethanolamine, n-C18:1) (EC 3.1.1.5), encoded by 484020.6.peg.96 or 484020.6.peg.14.
- 2-Acyl-sn-glycero-3-phosphoglycerol (n-C12:0) + H2O → laurate + Glycerophosphoglycerol + H+ in the cytosol. Lysophospholipase L2 (2-acylglycerophosphoglycerol, n-C12:0) (EC 3.1.1.5), encoded by 484020.6.peg.96 or 484020.6.peg.14.
- 2-Acyl-sn-glycero-3-phosphoglycerol (n-C14:0) + H2O → Glycerophosphoglycerol + H+ + tetradecanoate (n-C14:0) in the cytosol. Lysophospholipase L2 (2-acylglycerophosphoglycerol, n-C14:0) (EC 3.1.1.5), encoded by 484020.6.peg.96 or 484020.6.peg.14.
- 2-Acyl-sn-glycero-3-phosphoglycerol (n-C14:1) + H2O → Glycerophosphoglycerol + H+ + tetradecenoate (n-C14:1) in the cytosol. Lysophospholipase L2 (2-acylglycerophosphoglycerol, n-C14:1) (EC 3.1.1.5), encoded by 484020.6.peg.96 or 484020.6.peg.14.
- 2-Acyl-sn-glycero-3-phosphoglycerol (n-C16:0) + H2O → Glycerophosphoglycerol + H+ + Hexadecanoate (n-C16:0) in the cytosol. Lysophospholipase L2 (2-acylglycerophosphoglycerol, n-C16:0) (EC 3.1.1.5), encoded by 484020.6.peg.96 or 484020.6.peg.14.
- 2-Acyl-sn-glycero-3-phosphoglycerol (n-C16:1) + H2O → Glycerophosphoglycerol + H+ + Hexadecenoate (n-C16:1) in the cytosol. Lysophospholipase L2 (2-acylglycerophosphoglycerol, n-C16:1) (EC 3.1.1.5), encoded by 484020.6.peg.96 or 484020.6.peg.14.
- 2-Acyl-sn-glycero-3-phosphoglycerol (n-C18:0) + H2O → Glycerophosphoglycerol + H+ + octadecanoate (n-C18:0) in the cytosol. Lysophospholipase L2 (2-acylglycerophosphoglycerol, n-C18:0) (EC 3.1.1.5), encoded by 484020.6.peg.96 or 484020.6.peg.14.
- 2-Acyl-sn-glycero-3-phosphoglycerol (n-C18:1) + H2O → Glycerophosphoglycerol + H+ + octadecenoate (n-C18:1) in the cytosol. Lysophospholipase L2 (2-acylglycerophosphoglycerol, n-C18:1) (EC 3.1.1.5), encoded by 484020.6.peg.96 or 484020.6.peg.14.